Oleic Acid Oxidation (SMP0461400)

Organism: Veillonella parvula DSM 2008
Category: Metabolite Pathway / Metabolic
Propagated by homology from SMP0002039

Description:
The process of oleic acid B-oxidation starts with a 2-trans,5-cis-tetradecadienoyl-CoA that can be either be processed by an enoyl-CoA hydratase by interacting with a water molecules resulting in a 3-hydroxy-5-cis-tetradecenoyl-CoA, which can be oxidized in the fatty acid beta-oxidation. On the other hand 2-trans,5-cis-tetradecadienoyl-CoA can become a 3-trans,5-cis-tetradecadienoyl-CoA through a isomerase. This results interact with a water molecule through a acyl-CoA thioesterase resulting in a hydrogen ion, a coenzyme A and a 3,5-tetradecadienoate